Nucleotide salvage pathway in Corynebacterium ulcerans 809
Subsystem of AGORA 1.03 Corynebacterium ulcerans 809, a genome-scale metabolic model of Corynebacterium ulcerans 809. It holds 4 reactions and 5 genes.

reaction | equation | compartment | EC | gene rule | PMID
Adenine Phosphoribosyltransferase | Adenine + 5-Phospho-alpha-D-ribose 1-diphosphate => AMP + Diphosphate | cytosol | 2.4.2.7, 2.4.2.8 | g.3796.peg.515 | -
Guanine Phosphoribosyltransferase | Guanine + 5-Phospho-alpha-D-ribose 1-diphosphate => GMP + Diphosphate | cytosol | 2.4.2.22, 2.4.2.7, 2.4.2.8 | g.3796.peg.1529 or g.3796.peg.1628 | -
Hypoxanthine Phosphoribosyltransferase (Hypoxanthine) | Hypoxanthine + 5-Phospho-alpha-D-ribose 1-diphosphate => IMP + Diphosphate | cytosol | 2.4.2.8 | g.3796.peg.1529 | -
uracil phosphoribosyltransferase | 5-Phospho-alpha-D-ribose 1-diphosphate + uracil => Diphosphate + UMP | cytosol | 2.4.2.9 | (g.3796.peg.538 or g.3796.peg.1095) and g.3796.peg.538 | -

Genes: g.3796.peg.515, g.3796.peg.1529, g.3796.peg.1628, g.3796.peg.538, g.3796.peg.1095